One subsystem of AGORA2 Clostridium botulinum F str 230613, a genome-scale metabolic model of Clostridium botulinum F str 230613, version 2.01: 20 reactions and 36 genes.

1. 3-deoxy-D-arabino-heptulosonate 7-phosphate synthetase, EC 4.1.2.15
   D-Erythrose 4-phosphate + Water + Phosphoenolpyruvate => 2-Dehydro-3-deoxy-D-arabino-heptonate 7-phosphate + hydrogenphosphate  (cytosol)
   Genes: g.3249.peg.483

2. 3-dehydroquinate synthase, EC 4.2.3.4
   2-Dehydro-3-deoxy-D-arabino-heptonate 7-phosphate => 3-Dehydroquinate + hydrogenphosphate  (cytosol)
   Genes: g.3249.peg.255 or g.3249.peg.1804

3. 3-dehydroquinate dehydratase, irreversible, EC 4.2.1.10
   3-Dehydroquinate => 3-Dehydroshikimate + Water  (cytosol)
   Genes: g.3249.peg.1719

4. shikimate dehydrogenase, EC 1.1.1.25
   3-Dehydroshikimate + proton + Nicotinamide adenine dinucleotide phosphate - reduced <=> Nicotinamide adenine dinucleotide phosphate + Shikimate  (cytosol)
   Genes: g.3249.peg.1079

5. shikimate kinase, EC 2.7.1.71
   ATP + Shikimate => ADP + proton + Shikimate 5-phosphate  (cytosol)
   Genes: 758678.3.1996_1.peg

6. 3-phosphoshikimate 1-carboxyvinyltransferase, EC 2.5.1.19
   Phosphoenolpyruvate + Shikimate 5-phosphate <=> 5-O-(1-Carboxyvinyl)-3-phosphoshikimate + hydrogenphosphate  (cytosol)
   Genes: 758678.3.1556.peg

7. chorismate synthase, EC 4.2.3.5
   5-O-(1-Carboxyvinyl)-3-phosphoshikimate => chorismate + hydrogenphosphate  (cytosol)
   Genes: 758678.3.3189_9.peg

8. chorismate mutase, EC 5.4.99.5
   chorismate => Prephenate  (cytosol)
   Genes: 758678.3.1827_11.peg

9. L-arogenate:2-oxoglutarate aminotransferase, EC 2.6.1.57
   L-Arogenate + Oxaloacetate <=> L-aspartate + Prephenate  (cytosol)
   Genes: 758678.3.1067_21_16.peg or 758678.3.1067_21_16.peg or 758678.3.1137_21.peg or 758678.3.1664_20.peg or 758678.3.2120_21.peg or 758678.3.2122_21.peg or 758678.3.2280_21.peg or 758678.3.2519_21.peg or 758678.3.3254_21.peg or 758678.3.500_21.peg or 758678.3.927_21.peg

10. Phenylalanine Transaminase, EC 2.6.1.1, 2.6.1.42, 2.6.1.5, 2.6.1.57, 2.6.1.58, 2.6.1.9
   2-Oxoglutarate + L-phenylalanine <=> L-glutamate + keto-phenylpyruvate  (cytosol)
   Genes: 758678.3.1067_21_16.peg or 758678.3.1067_21_16.peg or 758678.3.1137_21.peg or 758678.3.1664_20.peg or 758678.3.2120_21.peg or 758678.3.2122_21.peg or 758678.3.2280_21.peg or 758678.3.2519_21.peg or 758678.3.3254_21.peg or 758678.3.500_21.peg or 758678.3.927_21.peg

11. indolepyruvate ferredoxin oxidoreductase (phenylpyvurate), EC 1.2.7.8
   Coenzyme A + Oxidized ferredoxin + proton + keto-phenylpyruvate <=> Carbon dioxide + Reduced ferredoxin + phenylacetyl-CoA(4-)  (cytosol)
   Genes: 758678.3.3713.peg or 758678.3.3714.peg or 758678.3.3715.peg or 758678.3.3716.peg

12. Trans-Cinnamyl-CoA oxidoreductase, electron bifurcating
   Trans-Cinnamyl-CoA + Oxidized ferredoxin + 2 proton + 2 Nicotinamide adenine dinucleotide - reduced <=> Reduced ferredoxin + 2 Nicotinamide adenine dinucleotide + Phenylpropanoyl-CoA  (cytosol)
   Genes: 758678.3.3555.peg or 758678.3.3556.peg or 758678.3.3557.peg

13. Phenylpropanoyl-CoA:Phenyllactate CoA-transferase
   Phenyllactate + Phenylpropanoyl-CoA <=> Phenyllactyl-CoA + Phenylpropanoate  (cytosol)
   Genes: 758678.3.3562.peg

14. Phenyllactyl-CoA dehydratase
   Phenyllactyl-CoA <=> Trans-Cinnamyl-CoA + Water  (cytosol)
   Genes: 758678.3.3559.peg or 758678.3.3560.peg

15. Phenyllactyl-CoA synthetase
   ATP + Coenzyme A + Phenyllactate <=> ADP + hydrogenphosphate + Phenyllactyl-CoA  (cytosol)
   Genes: 758678.3.3563.peg

16. phenylacetate-CoA ligase, EC 6.2.1.30
   ATP + Coenzyme A + phenylacetate <=> AMP + phenylacetyl-CoA(4-) + Diphosphate  (cytosol)

17. Phopphate phehylacetyl transferase
   phenylacetyl-CoA(4-) + hydrogenphosphate <=> Coenzyme A + Phehylacetyl phosphate  (cytosol)
   Genes: 758678.3.3719.peg

18. Phenylacetate kinase, reversible
   ADP + Phehylacetyl phosphate <=> ATP + phenylacetate  (cytosol)
   Genes: 758678.3.3718.peg or 758678.3.3720.peg

19. Phenyllactate oxidoreductase, EC 1.1.1.222, 1.1.1.237
   Nicotinamide adenine dinucleotide + Phenyllactate <=> proton + Nicotinamide adenine dinucleotide - reduced + keto-phenylpyruvate  (cytosol)
   Genes: 758678.3.3553.peg

20. L-Phenylalanine Carboxy-Lyase, EC 4.1.1.28, 4.1.1.53
   proton + L-phenylalanine => Carbon dioxide + 2-phenylethanamine  (cytosol)
   Genes: g.3249.peg.1391 or g.3249.peg.1604

Subsystem: Phenylalanine metabolism